Path2Models BMID000000141728: Phenylpropanoid biosynthesis
Organism: Methanosphaerula palustris (strain ATCC BAA-1556 / DSM 19958 / E1-9c)
3 reactions and 1 gene.
The model assigns no subsystems; reactions are grouped by the KEGG pathway of their KEGG reaction, so a group may be only a fragment of its pathway. Arrows are two-way because the pipeline did not curate directions.

- 4-hydroxycinnamyl alcohol ⇌ p-hydroxyphenyl lignin in the intracellular. Donor:hydrogen-peroxide oxidoreductase (EC 1.11.1.21, 1.11.1.7), encoded by katG [Mpal_2625].
- coniferol ⇌ guaiacyl lignin in the intracellular. Donor:hydrogen-peroxide oxidoreductase (EC 1.11.1.21, 1.11.1.7), encoded by katG [Mpal_2625].
- sinapyl alcohol ⇌ syringal lignin in the intracellular. Donor:hydrogen-peroxide oxidoreductase (EC 1.11.1.21, 1.11.1.7), encoded by katG [Mpal_2625].